GCA_003479805.1 (dienerlab/2026_strain_course): guanosine deoxyribonucleotides de novo biosynthesis II
Organism: an organism or community that the file does not name
21 reactions and 3 genes.

- ATP + 2'-Deoxy-5-hydroxymethylcytidine-5'-diphosphate <-> ADP + 2'-Deoxy-5-hydroxymethylcytidine-5'-triphosphate in the cytosol. ATP:2'-deoxy-5-hydroxymethylcytidine-5'-diphosphate phosphotransferase (EC 2.7.4.6), no gene assigned.
- ATP + UDP <-> ADP + UTP in the cytosol. ATP:UDP phosphotransferase (EC 2.7.4.6), no gene assigned.
- H+ + UTP + Formate -> H2O + CO2 + dUTP in the cytosol. Anaerobic Uridine desoxribonucleotide-triphosphate reductase (EC 1.1.98.6), encoded by QUHV01000009_1_43.
- ATP + dUDP <-> ADP + dUTP in the cytosol. ATP:dUDP phosphotransferase (EC 2.7.4.6), no gene assigned.
- ATP + GDP <-> ADP + GTP in the cytosol. ATP:GDP phosphotransferase (EC 2.7.4.6), no gene assigned.
- ATP + NDP <-> ADP + NTP in the cytosol. ATP:nucleoside-diphosphate phosphotransferase (EC 2.7.4.6), no gene assigned.
- ATP + CDP <-> ADP + CTP in the cytosol. ATP:CDP phosphotransferase (EC 2.7.4.6), no gene assigned.
- H+ + Formate + CTP -> H2O + CO2 + dCTP in the cytosol. Anaerobic Cytosine desoxribonucleotide-triphosphate reductase (EC 1.1.98.6), encoded by QUHV01000009_1_43.
- ATP + dCDP <-> ADP + dCTP in the cytosol. ATP:dCDP phosphotransferase (EC 2.7.4.6), no gene assigned.
- ATP + IDP <-> ADP + ITP in the cytosol. ATP:IDP phosphotransferase (EC 2.7.4.6), no gene assigned.
- ATP + dTDP <-> ADP + TTP in the cytosol. ATP:dTDP phosphotransferase (EC 2.7.4.6), no gene assigned.
- ATP + dIDP <-> ADP + dITP in the cytosol. ATP:dIDP phosphotransferase (EC 2.7.4.6), no gene assigned.
- H+ + ATP + Formate -> H2O + CO2 + dATP in the cytosol. Anaerobic Adenosine desoxribonucleotide-triphosphate reductase (EC 1.1.98.6), encoded by QUHV01000009_1_43.
- ATP + dADP <-> ADP + dATP in the cytosol. ATP:dADP phosphotransferase (EC 2.7.4.6), no gene assigned.
- H+ + Formate + GTP -> H2O + CO2 + dGTP in the cytosol. Anaerobic Guanine desoxribonucleotide-triphosphate reductase (EC 1.1.98.6), encoded by QUHV01000009_1_43.
- ATP + dGDP <-> ADP + dGTP in the cytosol. ATP:dGDP phosphotransferase (EC 2.7.4.6), no gene assigned.
- ADP + trdrd -> H2O + dADP + trdox in the cytosol. 2'-Deoxyadenosine 5'-diphosphate:oxidized-thioredoxin 2'-oxidoreductase (EC 1.17.4.1), encoded by QUHV01000001_1_64 and QUHV01000001_1_65.
- H2O + trdox + 2'-Deoxyribonucleoside diphosphate <-> trdrd + Ribonucleoside diphosphate in the cytosol. 2'-Deoxyribonucleoside diphosphate:oxidized-thioredoxin 2'-oxidoreductase (EC 1.17.4.1), encoded by QUHV01000001_1_64 and QUHV01000001_1_65.
- GDP + trdrd -> H2O + dGDP + trdox in the cytosol. 2'-Deoxyguanosine 5'-diphosphate:oxidized-thioredoxin 2'-oxidoreductase (EC 1.17.4.1), encoded by QUHV01000001_1_64 and QUHV01000001_1_65.
- UDP + trdrd -> H2O + dUDP + trdox in the cytosol. 2'-Deoxyuridine 5'-diphosphate:oxidized-thioredoxin 2'-oxidoreductase (EC 1.17.4.1), encoded by QUHV01000001_1_64 and QUHV01000001_1_65.
- CDP + trdrd -> H2O + dCDP + trdox in the cytosol. 2'-Deoxycytidine diphosphate:oxidized-thioredoxin 2'-oxidoreductase (EC 1.17.4.1), encoded by QUHV01000001_1_64 and QUHV01000001_1_65.